One subsystem of ecoli_k12_genome (kshitijtandon/fisabio-gapseq-workshop), a genome-scale metabolic model of an organism or community that the file does not name: 19 reactions and 17 genes.

reaction | equation | compartment | EC | gene rule | PMID
ATP:acetate phosphotransferase | ATP + Acetate ⇌ ADP + Acetylphosphate | cytosol | 2.7.2.15, 2.7.2.1 | NP_416799.1 or NP_416956.1 or NP_417585.2 | -
acetyl-CoA:phosphate acetyltransferase | Phosphate + Acetyl-CoA ⇌ CoA + Acetylphosphate | cytosol | 2.3.1.8 | NP_416800.1 or NP_416953.1 | -
5,10-methylenetetrahydrofolate:NADP+ oxidoreductase | NADP + 5-10-Methylenetetrahydrofolate ⇌ NADPH + 5-10-Methenyltetrahydrofolate | cytosol | 1.5.1.5 | NP_415062.1 | -
5,10-Methenyltetrahydrofolate 5-hydrolase(decyclizing) | H2O + 5-10-Methenyltetrahydrofolate ⇌ H+ + 10-Formyltetrahydrofolate | cytosol | 3.5.4.9 | NP_415062.1 | -
10-Formyltetrahydrofolate amidohydrolase | H2O + 10-Formyltetrahydrofolate → H+ + Formate + Tetrahydrofolate | cytosol | 3.5.1.10 | NP_415748.1 | -
5,10-Methylenetetrahydrofolate:glycine hydroxymethyltransferase | H2O + Glycine + 5-10-Methylenetetrahydrofolate ⇌ L-Serine + Tetrahydrofolate | cytosol | 2.1.2.1 | NP_417046.1 | -
L-serine ammonia-lyase | L-Serine → Pyruvate + NH3 | cytosol | 4.3.1.19, 4.2.1.16 | NP_417587.1 or NP_418220.1 or YP_026204.1 | -
pyruvate ferredoxin oxidoreductase | H+ + CO2 + Acetyl-CoA + 2 Reducedferredoxin ⇌ Pyruvate + CoA + 2 Oxidizedferredoxin | cytosol | 1.2.7.1 | - | -
PDH2 | 2 H+ + Pyruvate + CoA + FMN → CO2 + Acetyl-CoA + FMNH2 | cytosol | 1.2.7.1, 1.2.7.2 | - | -
2-oxobutanoate:ferredoxin 2-oxidoreductase (CoA-propionylating) | CoA + 2-Oxobutyrate + 2 Oxidizedferredoxin → H+ + CO2 + Propionyl-CoA + 2 Reducedferredoxin | cytosol | 1.2.7.1, 1.2.7.2 | - | -
L-Serine hydro-lyase (deaminating) | L-Serine ⇌ H2O + Dehydroalanine | cytosol | 4.3.1.17, 4.2.1.13 | NP_417587.1 or YP_026204.1 | -
2-Aminoacrylate aminohydrolase | H2O + Dehydroalanine → Pyruvate + NH3 | cytosol | 4.3.1.17, 4.2.1.13 | NP_417587.1 or YP_026204.1 | -
5,10-methylenetetrahydromethanopterin:glycine hydroxymethyltransferase | L-Serine + H4MPT → H2O + Glycine + 5,10-Methylenetetrahydromethanopterin | cytosol | 2.1.2.1 | NP_417046.1 | -
5-Formiminotetrahydrofolate:glycine N-formiminotransferase | Glycine + 5-Formiminotetrahydrofolate ⇌ Tetrahydrofolate + Formiminoglycine | cytosol | 2.1.2.4 | - | -
Guanine aminohydrolase | H2O + H+ + Guanine → NH3 + XAN | cytosol | 3.5.4.3 | NP_417359.1 | -
hypoxanthine:NAD+ oxidoreductase | H2O + NAD + HYXN ⇌ H+ + NADH + XAN | cytosol | 1.17.1.4, 1.1.1.204 | (NP_414818.1 or NP_417342.1 or NP_417357.1) and NP_417344.1 | -
xanthine:NAD+ oxidoreductase | H2O + NAD + XAN ⇌ H+ + NADH + Urate | cytosol | 1.17.1.4, 1.1.1.204 | (NP_414818.1 or NP_417342.1 or NP_417357.1) and NP_417343.1 and NP_417344.1 | -
5-Formiminotetrahydrofolate ammonia-lyase (cyclizing) | 2 H+ + 5-Formiminotetrahydrofolate → NH3 + 5-10-Methenyltetrahydrofolate | cytosol | 4.3.1.4 | - | -
4-aminoimidazole aminohydrolase | H2O + Aminoimidazole ⇌ H+ + NH3 + Imidazolone | cytosol | 3.5.4.8 | - | -

Subsystem: purine nucleobases degradation II (anaerobic)